Propanoate metabolism in Chlamydia trachomatis Ia/SotonIa1
Subsystem of Path2Models BMID000000142130, a genome-scale metabolic model of Chlamydia trachomatis Ia/SotonIa1. It holds 3 reactions and 6 genes.
The model assigns no subsystems; reactions are grouped by the KEGG pathway of their KEGG reaction, so a group may be only a fragment of its pathway. Arrows are two-way because the pipeline did not curate directions.

1. Acetyl-CoA:carbon-dioxide ligase (ADP-forming), EC 6.4.1.2
   H(+) + malonyl-CoA(5-) + ADP + phosphate ⇌ acetyl-CoA(4-) + ATP + bicarbonate  (intracellular)
   Genes: SOTONIA1_00125 or SOTONIA1_00126 or SOTONIA1_00276 or SOTONIA1_00304

2. Succinate:CoA ligase (ADP-forming), EC 6.2.1.4, 6.2.1.5
   ADP + phosphate + succinyl-CoA(5-) ⇌ CoA + succinate(2-) + ATP  (intracellular)
   Genes: SOTONIA1_00880 or SOTONIA1_00881

3. Succinate:CoA ligase (GDP-forming), EC 6.2.1.4
   H(+) + CoA + succinate(2-) + GTP ⇌ GDP(2-) + phosphate + succinyl-CoA(5-)  (intracellular)
   Genes: SOTONIA1_00880 or SOTONIA1_00881